Cardiolipin Biosynthesis CL(14:0/14:0/a-15:0/i-24:0) (SMP0273559)

Organism: Mus musculus
Category: Metabolite Pathway / Metabolic

Description:
Cardiolipin (CL) is an important component of the inner mitochondrial membrane where it constitutes about 20% of the total lipid composition. It is essential for the optimal function of numerous enzymes that are involved in mitochondrial energy metabolism (Wikipedia). Cardiolipin biosynthesis occurs mainly in the mitochondria, but there also exists an alternative synthesis route for CDP-diacylglycerol that takes place in the endoplasmic reticulum. This second route may supplement this pathway. All membrane-localized enzymes are coloured dark green in the image. First, dihydroxyacetone phosphate (or glycerone phosphate) from glycolysis is used by the cytosolic enzyme glycerol-3-phosphate dehydrogenase [NAD(+)] to synthesize sn-glycerol 3-phosphate. Second, the mitochondrial outer membrane enzyme glycerol-3-phosphate acyltransferase esterifies an acyl-group to the sn-1 position of sn-glycerol 3-phosphate to form 1-acyl-sn-glycerol 3-phosphate (lysophosphatidic acid or LPA). Third, the enzyme 1-acyl-sn-glycerol-3-phosphate acyltransferase converts LPA into phosphatidic acid (PA or 1,2-diacyl-sn-glycerol 3-phosphate) by esterifying an acyl-group to the sn-2 position of the glycerol backbone. PA is then transferred to the inner mitochondrial membrane to continue cardiolipin synthesis. Fourth, magnesium-dependent phosphatidate cytidylyltransferase catalyzes the conversion of PA into CDP-diacylglycerol. Fifth, CDP-diacylglycerol--glycerol-3-phosphate 3-phosphatidyltransferase synthesizes phosphatidylglycerophosphate (PGP). Sixth, phosphatidylglycerophosphatase and protein-tyrosine phosphatase dephosphorylates PGP to form phosphatidylglycerol (PG). Last, cardiolipin synthase catalyzes the synthesis of cardiolipin by transferring a phosphatidyl group from a second CDP-diacylglycerol to PG. It requires a divalent metal cation cofactor.

References:
PMID 3027100, PMID 3755721, PMID 3015943, PMID 1721057, PMID 16682971, PMID 16141072